AGORA2 Escherichia coli 96 154: Purine synthesis
Organism: Escherichia coli 96 154
13 reactions and 13 genes.

- N6-(1,2-Dicarboxyethyl)-AMP <=> AMP + Fumarate in the cytosol. adenylsuccinate lyase (EC 4.3.2.2), encoded by (WP_000423729.1 or EC96154_RS01750) or (EC96154_RS01750 or WP_000423729.1).
- (S)-2-[5-Amino-1-(5-phospho-D-ribosyl)imidazole-4-carboxamido]succinate <=> 5-Amino-1-(5-Phospho-D-ribosyl)imidazole-4-carboxamide + Fumarate in the cytosol. adenylosuccinate lyase (EC 4.3.2.2), encoded by (EC96154_RS01750 or WP_000423729.1) or (WP_000423729.1 or EC96154_RS01750).
- 10-Formyltetrahydrofolate + 5-Amino-1-(5-Phospho-D-ribosyl)imidazole-4-carboxamide <=> 5-Formamido-1-(5-phospho-D-ribosyl)imidazole-4-carboxamide + 5,6,7,8-Tetrahydrofolate in the cytosol. Phosphoribosylaminoimidazolecarboxamide Formyltransferase (EC 2.1.2.3), encoded by 869683.4.2714_12.peg.
- H2O + IMP <=> 5-Formamido-1-(5-phospho-D-ribosyl)imidazole-4-carboxamide in the cytosol. IMP Cyclohydrolase (EC 2.1.2.3, 3.5.4.10), encoded by 869683.4.2714_12.peg.
- L-glutamine + H2O + 5-Phospho-alpha-D-ribose 1-diphosphate => L-glutamate + Diphosphate + 5-Phospho-beta-D-ribosylamine in the cytosol. Glutamine Phosphoribosyldiphosphate Amidotransferase (EC 2.4.2.14), encoded by 869683.4.1005.peg.
- ATP + Glycine + 5-Phospho-beta-D-ribosylamine => ADP + N1-(5-Phospho-D-ribosyl)glycinamide + H+ + phosphate in the cytosol. phosphoribosylglycinamide synthetase (EC 6.3.4.13), encoded by 869683.4.2713.peg.
- 10-Formyltetrahydrofolate + N1-(5-Phospho-D-ribosyl)glycinamide => N2-Formyl-N1-(5-phospho-D-ribosyl)glycinamide + H+ + 5,6,7,8-Tetrahydrofolate in the cytosol. phosphoribosylglycinamide formyltransferase, irreversible (EC 2.1.2.2), encoded by 869683.4.1186_3.peg or 869683.4.546_4.peg.
- ATP + N2-Formyl-N1-(5-phospho-D-ribosyl)glycinamide + L-glutamine + H2O => ADP + 2-(Formamido)-N1-(5-phospho-D-ribosyl)acetamidine + L-glutamate + H+ + phosphate in the cytosol. Phosphoribosylformylglycinamidine Synthase (EC 6.3.5.3), encoded by 869683.4.1246_5_6.peg or 869683.4.1246_5_6.peg.
- ATP + 2-(Formamido)-N1-(5-phospho-D-ribosyl)acetamidine => ADP + 5-amino-1-(5-phospho-D-ribosyl)imidazole + 2 H+ + phosphate in the cytosol. phosphoribosylaminoimidazole synthase (EC 6.3.3.1), encoded by 869683.4.1185_8.peg.
- 5-amino-1-(5-phospho-D-ribosyl)imidazole + ATP + Bicarbonate => 5-amino-1-(5-phospho-D-ribosyl)imidazole-4-carboxylate + ADP + H+ + phosphate in the cytosol. Phosphoribosylaminoimidazole carboxylase (EC 4.1.1.21), encoded by 869683.4.3691_9.peg.
- 5-amino-1-(5-phospho-D-ribosyl)imidazole-4-carboxylate + L-aspartate + ATP => (S)-2-[5-Amino-1-(5-phospho-D-ribosyl)imidazole-4-carboxamido]succinate + ADP + H+ + phosphate in the cytosol. phosphoribosylaminoimidazolesuccinocarboxamide synthase (EC 6.3.2.6), encoded by 869683.4.1159_10.peg.
- ATP + Formate + N1-(5-Phospho-D-ribosyl)glycinamide => ADP + N2-Formyl-N1-(5-phospho-D-ribosyl)glycinamide + H+ + phosphate in the cytosol. GAR transformylase-T (EC 2.1.2.-), encoded by EC96154_RS20240.
- ATP + Inosine => ADP + H+ + IMP in the cytosol. Insosine Kinase (EC 2.7.1.73), encoded by EC96154_RS05290.

Genes: WP_000423729.1, EC96154_RS01750, 869683.4.2714_12.peg, 869683.4.3691_9.peg, 869683.4.1186_3.peg, 869683.4.546_4.peg, EC96154_RS20240, 869683.4.1005.peg, EC96154_RS05290, 869683.4.2713.peg, 869683.4.1185_8.peg, 869683.4.1159_10.peg, 869683.4.1246_5_6.peg